Shigella flexneri 2a str. 301_GCF_000006925.2.seed (wupeng1998/PEAR): Exchange and demand reactions
Organism: Shigella flexneri 2a str. 301
154 reactions.

Boundary reactions, extracellular, both ways: H+; H2O; Na+; Ca2+; Cu2+; NH3; Ni2+; K+; Phosphate; Zn2+; fe3; Fe2+; Sulfate; Mn2+; Co2+; Cl-; D-Glucose; Mg; O2.

Boundary reactions, extracellular, leaves the system: Adenosine; Fumarate; Nitrite; Ornithine; Galactose; Succinate; L-methionine R-oxide; Pb; Xylose; Glycine; Deoxyuridine; PPi; Putrescine; Salicin; L-Threonine; Cd2+; Cbl; L-Lysine; Cadaverine; Inosine; Pyruvate; GLUM; D-Fructose; Glycerol-3-phosphate; L-Glutamate; Ubiquinone-8; Ubiquinol-8; Cytidine; L-Leucine; Thymidine; L-Arabinose; D-Mannitol; Cys-Gly; GLCN; L-Arginine; hexanesulfonate; Maltose; Nicotinamide ribonucleotide; D-glucose-6-phosphate; L-Methionine; Deoxyadenosine; Uridine; Palmitate; L-Histidine; Deoxycytidine; Sucrose; Melibiose; ethanesulfonate; Dulcose; Taurine; 2-keto-3-deoxygluconate; D-Serine; GABA; Spermidine; L-Serine; PAN; Acetate; Ferrichrome; D-Methionine; L-Aspartate; N-Acetyl-D-glucosamine; Gly-Cys; Ursin; Deoxyguanosine; Glucuronate; XAN; Phenylpropanoate; Deoxyinosine; Amylotriose; Sorbitol; D-Galacturonate; Heme; D-Alanine; D-Galactonate; D-Mannose; L-Lactate; Isethionate; butanesulfonate; BET; L-Tryptophan; Formate; L-Proline; Myristic acid; D-Glucarate; Phosphonate; Guanosine; L-Methionine S-oxide; 2-Oxoglutarate; Hg2+; D-Malate; Nitrate; TRHL; D-Ribose; HYXN; Sulfoacetate; L-Fucose; H2S2O3; Maltohexaose; L-Tyrosine; L-Isoleucine; L-Ascorbate; Vitamin B12; methanesulfonate; Uracil; L-Glutamine; L-Valine; ocdca; Thymine; Thiamin; L-Phenylalanine; L-Malate; L-Fucose 1-phosphate; D-mannose-6-phosphate; Carnitine; gamma-butyrobetaine; Adenine; L-Cystine; GSH; Calomide; Ala-Ala; Chitobiose; N-Acetylmuramate; alpha-Mannosylglycerate; Arsenite; 4-Hydroxybenzoate; Enterobactin; Methanol; CO2; Fe-enterochlin; 4-Hydroxy-benzylalcohol.

Boundary reactions, cytosol, leaves the system: S-Adenosyl-4-methylthio-2-oxobutanoate; Biomass; glycogen(n-1); 5'-Deoxyadenosine; p-Cresol.